One subsystem of Streptococcus thermophilus CNRZ1066 (ModelSEED/ProjectNotebooks), a genome-scale metabolic model of Streptococcus thermophilus CNRZ1066: 3 reactions and 2 genes.
The model file names no subsystems; reactions are grouped by the subsystem or pathway that their identifiers have in BiGG, VMH, KEGG or MetaCyc, so a group may be only a fragment of its pathway.

reaction | equation | compartment | EC | gene rule | PMID
sn-Glycerol-3-phosphate:NADP+ 2-oxidoreductase | Glycerol-3-phosphate + NADP <=> H+ + NADPH + Glycerone-phosphate | cytosol | 1.1.1.94 | peg_1042 | -
sn-Glycerol-3-phosphate:NAD+ 2-oxidoreductase | Glycerol-3-phosphate + NAD <=> H+ + NADH + Glycerone-phosphate | cytosol | 1.1.1.8, 1.1.1.94 | peg_1042 | -
CTP:sn-glycerol-3-phosphate cytidylyltransferase | Glycerol-3-phosphate + CTP <=> CDPglycerol + PPi | cytosol | 2.7.7.39 | GAP | -

Genes: peg_1042, GAP

Subsystem: Glycerophospholipid metabolism